A KEGG organism pathway
Organism: Helicobacter pylori SNT49 (Prokaryotes > Bacteria > Campylobacterota > Helicobacter)
Genes are placed on KEGG's reference pathway by orthology. The organism may not use every step.

Genes
- HPSNT_07930: Undecaprenyl-phosphate N-acetylglucosaminyl 1-phosphate transferase (UDP-GlcNAc:undecaprenyl-P GlcNAc 1-P transferase) [K02851; EC 2.7.8.33, 2.7.8.35]
- HPSNT_06055: serine acetyltransferase [K00640; EC 2.3.1.30]

The pathway described above: Exopolysaccharide biosynthesis - Helicobacter pylori SNT49
KEGG pathway hen00543
Class: Metabolism > Glycan biosynthesis and metabolism
